AGORA2 Enterococcus faecium E4389: Phenylalanine metabolism
Organism: Enterococcus faecium E4389
12 reactions and 15 genes.

1. 3-deoxy-D-arabino-heptulosonate 7-phosphate synthetase (DDPA), EC 4.1.2.15
   D-Erythrose 4-phosphate + H2O + Phosphoenolpyruvate => 2-Dehydro-3-deoxy-D-arabino-heptonate 7-phosphate + phosphate  (cytosol)
   Genes: unknown genes and OM9_RS06470

2. 3-dehydroquinate synthase (DHQS), EC 4.2.3.4
   2-Dehydro-3-deoxy-D-arabino-heptonate 7-phosphate => 3-Dehydroquinate + phosphate  (cytosol)
   Genes: OM9_RS06465

3. 3-dehydroquinate dehydratase, irreversible (DHQTi), EC 4.2.1.10
   3-Dehydroquinate => 3-Dehydroshikimate + H2O  (cytosol)
   Genes: OM9_RS07175

4. shikimate dehydrogenase (SHK3Dr), EC 1.1.1.25
   3-Dehydroshikimate + H+ + NADPH <=> NADP+ + Shikimate  (cytosol)
   Genes: OM9_RS05220

5. shikimate kinase (SHKK), EC 2.7.1.71
   ATP + Shikimate => ADP + H+ + Shikimate 5-phosphate  (cytosol)
   Genes: 1138934.3.628_1.peg

6. 3-phosphoshikimate 1-carboxyvinyltransferase (PSCVT), EC 2.5.1.19
   Phosphoenolpyruvate + Shikimate 5-phosphate <=> 5-O-(1-Carboxyvinyl)-3-phosphoshikimate + phosphate  (cytosol)
   Genes: 1138934.3.629_6.peg

7. chorismate synthase (CHORS), EC 4.2.3.5
   5-O-(1-Carboxyvinyl)-3-phosphoshikimate => chorismate + phosphate  (cytosol)
   Genes: 1138934.3.631_9.peg

8. chorismate mutase (CHORM), EC 5.4.99.5
   chorismate => Prephenate  (cytosol)
   Genes: 1138934.3.1435_10.peg

9. L-arogenate:2-oxoglutarate aminotransferase (LARGNAT), EC 2.6.1.57
   L-Arogenate + Oxaloacetate <=> L-aspartate + Prephenate  (cytosol)
   Genes: 1138934.3.1895_21.peg or 1138934.3.2033_21.peg or 1138934.3.2809_21.peg or 1138934.3.834_18.peg or 1138934.3.907_21.peg

10. prephenate dehydratase (PPNDH), EC 4.2.1.51
   H+ + Prephenate => CO2 + H2O + keto-phenylpyruvate  (cytosol)
   Genes: 1138934.3.627_13.peg

11. Phenylalanine Transaminase (PHETA1), EC 2.6.1.1, 2.6.1.42, 2.6.1.5, 2.6.1.57, 2.6.1.58, 2.6.1.9
   2-Oxoglutarate + L-phenylalanine <=> L-glutamate + keto-phenylpyruvate  (cytosol)
   Genes: 1138934.3.1895_21.peg or 1138934.3.2033_21.peg or 1138934.3.2809_21.peg or 1138934.3.834_18.peg or 1138934.3.907_21.peg

12. 4-hydroxy-2-oxopentanoate aldolase (HOPNTAL), EC 4.1.3.39
   4-Hydroxy-2-oxopentanoate => Acetaldehyde + Pyruvate  (cytosol)
   Genes: OM9_RS13740